Helicobacter pylori 26695 (SystemsBioinformatics/cbmpy): Peptidoglycan Biosynthesis
Organism: Helicobacter pylori 26695
10 reactions and 8 genes.

reaction | equation | compartment | EC | gene rule | PMID
D-alanine-D-alanine ligase (reversible) | 2 D-Alanine + ATP <=> ADP + D-Alanyl-D-alanine + H+ + Phosphate | cytosol | 6.3.2.4 | ddl | -
UDP-N-acetylmuramoyl-L-alanyl-D-glutamyl-meso-2,6-diaminopimeloyl-D-alanyl-D-alanine synthetase | D-Alanyl-D-alanine + ATP + UDP-N-acetylmuramoyl-L-alanyl-D-gamma-glutamyl-meso-2,6-diaminopimelate => ADP + H+ + Phosphate + UDP-N-acetylmuramoyl-L-alanyl-D-glutamyl-meso-2,6-diaminopimeloyl-D-alanyl-D-alanine | cytosol | 6.3.2.10 | HP0740 | -
Phospho-N-acetylmuramoyl-pentapeptide-transferase (meso-2,6-diaminopimelate) | Undecaprenyl phosphate + UDP-N-acetylmuramoyl-L-alanyl-D-glutamyl-meso-2,6-diaminopimeloyl-D-alanyl-D-alanine => Undecaprenyl-diphospho-N-acetylmuramoyl-L-alanyl-D-glutamyl-meso-2,6-diaminopimeloyl-D-alanyl-D-alanine + UMP | cytosol | 2.7.8.13 | mraY | -
UDP-N-acetylglucosamine-N-acetylmuramyl-(pentapeptide)pyrophosphoryl-undecaprenol N-acetylglucosamine transferase | UDP-N-acetyl-D-glucosamine + Undecaprenyl-diphospho-N-acetylmuramoyl-L-alanyl-D-glutamyl-meso-2,6-diaminopimeloyl-D-alanyl-D-alanine => H+ + Undecaprenyl-diphospho-N-acetylmuramoyl-(N-acetylglucosamine)-L-ala-D-glu-meso-2,6-diaminopimeloyl-D-ala-D-ala + UDP | cytosol | 2.4.1.227 | murG | -
Peptidoglycan subunit synthesis | Undecaprenyl-diphospho-N-acetylmuramoyl-(N-acetylglucosamine)-L-ala-D-glu-meso-2,6-diaminopimeloyl-D-ala-D-ala => H+ + Peptidoglycan subunit of Escherichia coli + Undecaprenyl diphosphate | cytosol | - | - | -
Undecaprenyl-diphosphatase | H2O + Undecaprenyl diphosphate => H+ + Phosphate + Undecaprenyl phosphate | cytosol | - | - | -
N-acetylmuramoyl-L-alanine amidase | N-Acetyl-D-muramoyl-L-alanine + H2O => N-Acetyl-D-muramoate + L-Alanine | cytosol | 3.5.1.28 | HP0772 | -
UDP-N-acetylmuramoyl-L-alanine synthetase | L-Alanine + ATP + UDP-N-acetylmuramate => ADP + H+ + Phosphate + UDP-N-acetylmuramoyl-L-alanine | cytosol | 6.3.2.8 | murC | -
UDP-N-acetylmuramoyl-L-alanyl-D-glutamate synthetase | ATP + D-Glutamate + UDP-N-acetylmuramoyl-L-alanine => ADP + H+ + Phosphate + UDP-N-acetylmuramoyl-L-alanyl-D-glutamate | cytosol | 6.3.2.9 | murD | -
UDP-N-acetylmuramoyl-L-alanyl-D-glutamyl-meso-2,6-diaminopimelate synthetase | Meso-2,6-Diaminoheptanedioate + ATP + UDP-N-acetylmuramoyl-L-alanyl-D-glutamate => ADP + H+ + Phosphate + UDP-N-acetylmuramoyl-L-alanyl-D-gamma-glutamyl-meso-2,6-diaminopimelate | cytosol | 6.3.2.13 | murE | -